Organism: Saccharomyces cerevisiae S288C
Source: YMDB

## Reactions of these enzymes among the pathway's metabolites
1. DG(12:0/20:1(13Z)/0:0) + Cytidine triphosphate => PA(12:0/20:1(13Z)) + Hydrogen Ion + CDP; enzyme: CTP-dependent diacylglycerol kinase 1 (DGK1)
2. PA(12:0/20:1(13Z)) + Water => DG(12:0/20:1(13Z)/0:0) + Phosphate; enzyme: Phosphatidic acid phosphohydrolase 1 (PAH1)
3. DG(12:0/20:1(13Z)/0:0) + water => hydron + Palmitic acid + MG(14:0/0:0/0:0); enzyme: Lipase 3 (TGL3)
4. MG(14:0/0:0/0:0) + water => Palmitic acid + hydron + Glycerol; enzyme: Monoglyceride lipase (YJU3)

## Proteins
Diacylglycerol O-acyltransferase 1 (DGA1, YOR245C, Q08650); Probable 1-acyl-sn-glycerol-3-phosphate acyltransferase (SLC1, YDL052C, P33333); Glycerol-3-phosphate O-acyltransferase 1 (GPT1, YBL011W, P32784); Glycerol-3-phosphate O-acyltransferase 2 (GPT2, YKR067W, P36148); Lysophospholipid acyltransferase (ALE1, YOR175C, Q08548); CTP-dependent diacylglycerol kinase 1 (DGK1, YOR311C, Q12382); Sterol esterase TGL1 (TGL1, YKL140W, P34163); Lipase 2 (TGL2, YDR058C, P54857); Lipase 3 (TGL3, YMR313C, P40308); Lipase 5 (TGL5, YOR081C, Q12043); Lipase 4 (TGL4, YKR089C, P36165); Monoglyceride lipase (YJU3, YKL094W, P28321); Phosphatidic acid phosphohydrolase 1 (PAH1, YMR165C, P32567); Lysophosphatidic acid:oleoyl-CoA acyltransferase 1 (LOA1, YPR139C, Q06508)

## Metabolites
Coenzyme A; CDP; Palmitic acid; Glycerol 3-phosphate; Cytidine triphosphate; Glycerol; cerotic acid; hydron; water; phosphate; PA(16:0/16:1(9Z)); DG(12:0/20:1(13Z)/0:0); LPA(12:0/0:0); MG(14:0/0:0/0:0); PA(12:0/20:1(13Z)); TG(12:0/14:0/20:1(13Z))

Pathway: Triacylglycerol metabolism TG(12:0/14:0/20:1(13Z)) (PW007719)